Reactions with no subsystem in Homo sapiens
Subsystem of Th1_Cell_SpecificModel (HelikarLab/COMO), a genome-scale metabolic model of Homo sapiens. It holds 2 reactions.

reaction | equation | compartment | EC | gene rule | PMID
phosphoribosylaminoimidazole carboxylase / phosphoribosylaminoimidazolesuccinocarboxamide synthase | 5-Amino-1-(5-Phospho-D-Ribosyl)Imidazole + L-Aspartate + ATP + CO2 <-> (S)-2-[5-Amino-1-(5-Phospho-D-Ribosyl)Imidazole-4-Carboxamido]Succinate + ADP + 3 H+ + Orthophosphate | cytoplasm | - | - | -
Biomass Reaction | 0.39656 L-Alanine + 0.011499 Lysophosphatidic Acid + 0.048664 AMP + 0.32572 L-Arginine + 0.21541 L-Asparagine + 0.28276 L-Aspartate + 25.1735 ATP + 0.020931 Cholesterol + 0.042373 Cytidine 5'-Monophosphate + 0.12715 L-Cysteine + 0.0036682 Diglyceride + 0.021495 Deoxyadenosine Monophosphate + 0.014937 Deoxycytidylic Acid + 0.014937 Dgmp + 0.021495 Deoxythymidine-5'-Phosphate + 0.52803 D-Glucose 6-Phosphate + 0.28044 L-Glutamine + 0.42443 L-Glutamate + 0.36695 Glycine + 0.043711 Guanosine-5'-Monophosphate + 25.1735 H2O + 0.0048508 Hexadecanoate (N-C16:0) + 0.0012223 Hexadecenoate (N-C16:1) + 0.15386 L-Histidine + 0.25953 L-Isoleucine + 0.58061 L-Leucine + 0.35185 L-Lysine + 0.12657 L-Methionine + 0.0047367 Octadecanoate (N-C18:0) + 0.0038531 Octadecenoate (N-C18:1) + 0.0037417 1-Phosphatidyl-1D-Myo-Inositol + 0.031527 Phosphatidylcholine + 0.021107 Phosphatidylethanolamine + 0.008918 Phosphatidylglycerol + 0.21425 L-Phenylalanine + 0.34663 L-Proline + 0.0010247 Phosphatidylserine + 0.47668 L-Serine + 0.0070497 Sphingomyelin + 0.0027424 Triglyceride + 0.30366 L-Threonine + 0.069674 L-Tryptophan + 0.0013616 Tetradecanoic Acid + 0.15619 L-Tyrosine + 0.046025 Uridine-5'-Monophosphate + 0.34721 L-Valine -> 25.1735 ADP + 25.1735 H+ + 25.1735 Orthophosphate | cytoplasm | - | - | -